Reactions with no subsystem in an organism or community that the file does not name
Subsystem of SRR9222296.asm1 (Gibbons-Lab/2021_microbiome_course_data), a genome-scale metabolic model of an organism or community that the file does not name. It holds 36 reactions and 24 genes.

1. Aryl alcohol dehydrogenase
   NADH + Phenylacetaldehyde <=> NAD+ + Phenylethyl alcohol  (cytosol)

2. Acetyl diaminopimelate deacetylase
   N6 Acetyl LL 2 6 diaminoheptanedioate + H2O + H+ => LL-2,6-Diaminoheptanedioate + Acetate  (cytosol)
   Genes: k79_37_62

3. Metb1 (rev)
   O Acetyl L homoserine + L-Cysteine <=> Acetate + L-Cystathionine + H+  (cytosol)

4. Phosphoadenylyl selenate reductase  thioredoxin
   3'-Phosphoadenylylselenate + Reduced thioredoxin => 2 H+ + Adenosine 3',5'-bisphosphate + Selenite + Oxidized thioredoxin  (cytosol)
   Genes: k79_73_166 or k79_99_9

5. Phosphoribosylaminoimidazole carboxylase
   5-amino-1-(5-phospho-D-ribosyl)imidazole + ATP + CO2 + H2O => 5-Carboxyamino-1-(5-phospho-D-ribosyl)imidazole + ADP + 2 H+ + Phosphate  (cytosol)
   Genes: k79_79_10

6. Phosphoribosylaminoimidazole carboxymutase
   5-Carboxyamino-1-(5-phospho-D-ribosyl)imidazole => 5-amino-1-(5-phospho-D-ribosyl)imidazole-4-carboxylate  (cytosol)
   Genes: k79_79_11

7. CTP synthase (NH3)
   ATP + Ammonia + UTP => ADP + CTP + H+ + Phosphate  (cytosol)
   Genes: k79_32_1

8. Biomass reaction
   0.000223 10-Formyltetrahydrofolate + 0.513689 L-Alanine + 0.000223 S-Adenosyl-L-methionine + 0.295792 L-Arginine + 0.241055 L-Asparagine + 0.241055 L-Aspartate + 54.1248 ATP + 0.005205 Calcium + 0.005205 Chloride + 0.000576 CoA + 0.0001 Co2+ + 0.133508 CTP + 0.000709 Copper + 0.09158 L-Cysteine + 0.026166 DATP + 0.027017 DCTP + 0.027017 DGTP + 0.026166 DTTP + 0.000223 FAD + 0.006715 Fe2+ + 0.007808 Iron (Fe3+) + 0.26316 L-Glutamine + 0.26316 L-Glutamate + 0.612638 Glycine + 0.215096 GTP + 48.6015 H2O + 0.094738 L-Histidine + 0.290529 L-Isoleucine + 0.195193 Potassium + 0.450531 L-Leucine + 0.343161 L-Lysine + 0.153686 L-Methionine + 0.008675 Magnesium + 0.000223 5,10-Methylenetetrahydrofolate + 0.000691 Manganese + 0.0001 Menaquinol 8 + 0.001831 NAD+ + 0.000447 NADP+ + 0.185265 L-Phenylalanine + 0.221055 L-Proline + 0.000223 Pyridoxal 5'-phosphate + 0.000223 Riboflavin C17H20N4O6 + 0.215792 L-Serine + 0.004338 Sulfate + 0.000223 5,6,7,8-Tetrahydrofolate + 0.000223 Thiamine diphosphate + 0.253687 L-Threonine + 0.056843 L-Tryptophan + 0.137896 L-Tyrosine + 0.1 Undecaprenyl-diphospho-N-acetylmuramoyl-(N-acetylglucosamine)-L-ala-D-glu-meso-2,6-diaminopimeloyl-D-ala-D-ala + 0.144104 UTP + 0.423162 L-Valine + 0.000341 Zinc => 53.95 ADP + 53.95 H+ + 53.9457 Phosphate + 0.773903 Diphosphate  (cytosol)

9. 1 4 dihydroxy 2 naphthoate octaprenyltransferase
   1,4-Dihydroxy-2-naphthoate + NAD+ + All-trans-Octaprenyl diphosphate => 2-Demethylmenaquinone 8 + CO2 + NADH + Diphosphate  (cytosol)

10. FGFT
   N2-Formyl-N1-(5-phospho-D-ribosyl)glycinamide + 2 H+ + 5,6,7,8-Tetrahydrofolate => N1-(5-Phospho-D-ribosyl)glycinamide + H2O + 5,10-Methenyltetrahydrofolate  (cytosol)
   Genes: k79_79_5

11. Fumarate reductase NADH
   Fumarate + H+ + NADH => NAD+ + Succinate  (cytosol)
   Genes: k79_123_62

12. Aldose 1 epimerase
   D-Galactose <=> Alpha D galactose  (cytosol)

13. Galactokinase
   Alpha D galactose + ATP => ADP + Alpha-D-Galactose 1-phosphate + H+  (cytosol)
   Genes: k79_56_50

14. Glutamine synthetase
   ATP + L-Glutamate + Ammonia => ADP + L-Glutamine + Phosphate  (cytosol)
   Genes: k79_37_40

15. Glutamyl tRNA synthetase
   ATP + L-Glutamate + TRNA (Glu) => AMP + L-Glutamyl-tRNA(Glu) + Diphosphate  (cytosol)
   Genes: k79_73_10

16. Glutaredoxin reductase, EC 1.8.4.2
   Glutaredoxin (oxidized) + 2 Reduced glutathione => Glutaredoxin (reduced) + Oxidized glutathione  (cytosol)

17. Carboxylic acid dissociation
   H+ + Bicarbonate <=> Carbonic acid  (cytosol)
   Genes: none (spontaneous)

18. Hydroxymethylbilane synthase
   H2O + 4 Porphobilinogen => 4 H+ + Hydroxymethylbilane + 4 Ammonia  (cytosol)
   Genes: k79_22_4

19. 2C-methyl-D-erythritol 2,4 cyclodiphosphate dehydratase (FRDX)
   2-C-methyl-D-erythritol 2,4-cyclodiphosphate + 2 Reduced ferredoxin + H+ => 2 Oxidized ferredoxin + 1-hydroxy-2-methyl-2-(E)-butenyl 4-diphosphate + H2O  (cytosol)
   Genes: k79_22_90

20. NADH peroxidase, EC 1.11.1.1
   Hydrogen peroxide + H+ + NADH => 2 H2O + NAD+  (cytosol)
   Genes: k79_84_1 or (k79_117_20 and k79_60_1)

21. Ferredoxin-Nitrite Reductase
   6 Reduced ferredoxin + 7 H+ + Nitrite => 6 Oxidized ferredoxin + 2 H2O + Ammonia  (cytosol)
   Genes: k79_123_68

22. NADH oxidase, EC 1.6.3.1, 1.6.3.3
   H+ + NADH + O2 => Hydrogen peroxide + NAD+  (cytosol)
   Genes: k79_73_173 or k79_84_1 or (k79_56_43 and k79_56_44)

23. Prenyl transferase
   Farnesyl diphosphate + 4 Isopentenyl diphosphate => All-trans-Heptaprenyl diphosphate + 4 Diphosphate  (cytosol)
   Genes: k79_96_77

24. Phosphoserine aminotransferase
   3-Phosphohydroxypyruvate + L-Glutamate <=> 2-Oxoglutarate + O-Phospho-L-serine  (cytosol)
   Genes: k79_79_2

25. O-phospho-L-serine phosphohydrolase
   H2O + O-Phospho-L-serine => Phosphate + L-Serine  (cytosol)

26. L-threonine deaminase
   L-Threonine => 2-Oxobutanoate + H+ + Ammonia  (cytosol)
   Genes: k79_73_15

27. Urease
   H2O + Urea => CO2 + 2 Ammonia  (cytosol)

28. Aromatic amino acid aminotransferase tyrosine
   4-Methyl-2-oxopentanoate + L-Tyrosine <=> 3-(4-Hydroxyphenyl)pyruvate + L-Leucine  (cytosol)
   Genes: k79_89_50

29. Aromatic amino acid aminotransferase tyrosine
   (S)-3-Methyl-2-oxopentanoate + L-Tyrosine <=> 3-(4-Hydroxyphenyl)pyruvate + L-Isoleucine  (cytosol)
   Genes: k79_89_50

30. Aromatic amino acid aminotransferase tyrosine
   Phenylpyruvate + L-Tyrosine <=> 3-(4-Hydroxyphenyl)pyruvate + L-Phenylalanine  (cytosol)
   Genes: k79_89_50

31. Aromatic amino acid aminotransferase tyrosine
   Indolepyruvate + L-Tyrosine <=> 3-(4-Hydroxyphenyl)pyruvate + L-Tryptophan  (cytosol)
   Genes: k79_89_50

32. Aromatic amino acid aminotransferase phenylalanine
   Indolepyruvate + L-Phenylalanine <=> Phenylpyruvate + L-Tryptophan  (cytosol)
   Genes: k79_89_50

33. Aromatic amino acid aminotransferase phenylalanine
   4-Methyl-2-oxopentanoate + L-Phenylalanine <=> L-Leucine + Phenylpyruvate  (cytosol)
   Genes: k79_89_50

34. Aromatic amino acid aminotransferase tryptophan
   4-Methyl-2-oxopentanoate + L-Tryptophan <=> Indolepyruvate + L-Leucine  (cytosol)
   Genes: k79_89_50

35. Aromatic amino acid aminotransferase tryptophan
   (S)-3-Methyl-2-oxopentanoate + L-Tryptophan <=> L-Isoleucine + Indolepyruvate  (cytosol)
   Genes: k79_89_50

36. Aromatic amino acid aminotransferase phenylalanine
   (S)-3-Methyl-2-oxopentanoate + L-Phenylalanine <=> L-Isoleucine + Phenylpyruvate  (cytosol)
   Genes: k79_89_50